Lipopolysaccharide biosynthesis in Porphyromonas cangingivalis
Subsystem of 36874.15 (emmamglass/ProbioticsAndWomensHealth), a genome-scale metabolic model of Porphyromonas cangingivalis. It holds 14 reactions and 16 genes.
The model file names no subsystems; reactions are grouped by the subsystem or pathway that their identifiers have in BiGG, VMH, KEGG or MetaCyc, so a group may be only a fragment of its pathway.
The model names genes by KEGG entries, such as pcag:NCTC12856_00705. These are probably homologs, not this organism's own genes.

reaction | equation | compartment | EC | gene rule | PMID
2-Dehydro-3-deoxy-D-octonate-8-phosphate | Phosphoenolpyruvate + D-Arabinose5-phosphate + H2O → 3-Deoxy-D-manno-octulosonate8-phosphate + Phosphate | cytosol | 2.5.1.55, 4.1.2.16 | pcag:NCTC12856_00705 | -
3-Deoxy-Manno-Octulosonate-8-Phosphatase | H2O + 3-Deoxy-D-manno-octulosonate8-phosphate → Phosphate + KDO | cytosol | 3.1.3.45 | pcag:NCTC12856_00977 | -
CTP:3-deoxy-D-manno-octulosonate cytidylyltransferase | KDO + CTP → CMP-KDO + PPi + H+ | cytosol | 2.7.7.38 | pcag:NCTC12856_00311 or lyj:FKV23_08795 | -
Cmp-3-Deoxy-D-Manno-Oct-2-Ulosonate:(Kdo)-Lipid Iva 3-Deoxy-D-Manno-Oct-2-Ulosonate Transferase | CMP-KDO + KDO-lipid IV(A) ⇌ kdo2-lipid iva + CMP + H+ | cytosol | 2.4.99.13 | pcag:NCTC12856_00062 | -
LAUROYLACYLTRAN-RXN | kdo2-lipid iva + Dodecanoyl-ACP ⇌ Lauroyl-KDO2-lipid IV(A) + ACP | cytosol | 2.3.1.-, 2.3.1.241 | dat:HRM2_18120 or pcag:NCTC12856_01653 | -
Endotoxin Synthesis (myristoyl transferase) | kdo2-lipid a + ACP ⇌ Myristoyl-ACP + Lauroyl-KDO2-lipid IV(A) | cytosol | 2.3.1.- | btrh:F543_17070 | -
(3R)-3-Hydroxymyristoyl-[Acyl-Carrier Protein]:Udp-3-O-[(3R)-3-Hydroxymyristoyl]-Alpha-D-Glucosamine N-Acetyltransferase | UDP-2,3-bis(3-hydroxytetradecanoyl)glucosamine + ACP ⇌ UDP-3-O-(beta-hydroxymyristoyl)-D-glucosamine + HMA | cytosol | 2.3.1.191 | pcag:NCTC12856_00898 | -
LpxC deacetylase | UDP-3-O-(beta-hydroxymyristoyl)-N-acetylglucosamine + H2O ⇌ Acetate + UDP-3-O-(beta-hydroxymyristoyl)-D-glucosamine | cytosol | 3.5.1.108 | pcag:NCTC12856_00897 | -
(R)-3-Hydroxytetradecanoly-[Acyl-Carrier-Protein]:Udp-N-Acetyl-Glucosamine 3-O-(3-Hydroxytetradecanoyl)Transferase | UDP-N-acetylglucosamine + H+ + HMA ⇌ UDP-3-O-(beta-hydroxymyristoyl)-N-acetylglucosamine + ACP | cytosol | 2.3.1.129 | pcag:NCTC12856_00896 | -
Cmp-3-Deoxy-D-Manno-Oct-2-Ulosonate:Lipid Iva 3-Deoxy-D-Manno-Oct-2-Ulosonate Transferase | CMP-KDO + Lipid IV(A) ⇌ KDO-lipid IV(A) + CMP + H+ | cytosol | 2.4.99.12 | pcag:NCTC12856_00062 | -
Atp:(Kdo)-Lipid Iva 3-Deoxy-Alpha-D-Manno-Oct-2-Ulopyranose 4-Phosphotransferase | KDO-lipid IV(A) + ATP ⇌ 4-O-Phospho-alpha-Kdo-(2->6)-lipid IVA + ADP + H+ | cytosol | 2.7.1.166 | pace:A6070_05095 | -
Udp-2,3-Diacylglucosamine Pyrophosphatase | H2O + UDP-2,3-bis(3-hydroxytetradecanoyl)glucosamine → 2 H+ + UMP + Lipid X | cytosol | 3.6.1.54 | pcag:NCTC12856_00563 | -
Udp-2,3-Bis(3-Hydroxytetradecanoyl)Glucosamine:2,3-Bis-(3-Hydroxytetradecanoyl)-Alpha-D-Glucosaminyl-1-Phosphate 2,3-Bis(3-Hydroxytetradecanoyl)-Glucosaminyltransferase | Lipid X + UDP-2,3-bis(3-hydroxytetradecanoyl)glucosamine ⇌ Lipid A disaccharide + UDP | cytosol | 2.4.1.182 | bacc:BRDCF_p905 or pcag:NCTC12856_00264 | -
Lipid-A 4'-Kinase | ATP + Lipid A disaccharide ⇌ Lipid IV(A) + ADP + H+ | cytosol | 2.7.1.130 | pcag:NCTC12856_01732 | -

Genes: pcag:NCTC12856_00705, pcag:NCTC12856_00898, dat:HRM2_18120, pcag:NCTC12856_01653, pcag:NCTC12856_00897, btrh:F543_17070, bacc:BRDCF_p905, pcag:NCTC12856_00264, pace:A6070_05095, pcag:NCTC12856_00311, lyj:FKV23_08795, pcag:NCTC12856_00896, pcag:NCTC12856_01732, pcag:NCTC12856_00062, pcag:NCTC12856_00977, pcag:NCTC12856_00563